Murein Biosynthesis in an organism or community that the file does not name
Subsystem of SRR9275517.asm1 (Gibbons-Lab/2021_microbiome_course_data), a genome-scale metabolic model of an organism or community that the file does not name. It holds 11 reactions and 5 genes.
The model file names no subsystems; reactions are grouped by the subsystem or pathway that their identifiers have in BiGG, VMH, KEGG or MetaCyc, so a group may be only a fragment of its pathway.

1. N-Acetylneuraminate pyruvate-lyase, EC 2.5.1.56
   N-Acetyl-D-mannosamine + H2O + Phosphoenolpyruvate <=> N-Acetylneuraminate + Phosphate  (cytosol)
   Rhea 19273, 19274; KEGG R01804; MetaNetX MNXR95297

2. Murein polymerizing transglycosylase
   2 Undecaprenyl-diphospho-N-acetylmuramoyl-(N-acetylglucosamine)-L-ala-D-glu-meso-2,6-diaminopimeloyl-D-ala-D-ala [cytosol] => 2 H+ [cytosol] + Two linked disacharide pentapeptide murein units (uncrosslinked, middle of chain) [periplasm] + 2 Undecaprenyl diphosphate [cytosol]
   Genes: k141_21_47 or k141_24_1 or k141_39_161 or k141_39_166 or (k141_21_47 and k141_39_161) or (k141_24_1 and k141_39_161)
   MetaNetX MNXR143249

3. Murein crosslinking transpeptidase 1A:(A2pm->D-ala) (periplasm)
   Two linked disacharide pentapeptide murein units (uncrosslinked, middle of chain) => D-Alanine + Two disacharide linked murein units, pentapeptide crosslinked tetrapeptide (A2pm->D-ala) (middle of chain)  (periplasm)
   Genes: k141_21_47 or k141_24_1 or k141_24_121 or k141_39_166 or (k141_21_47 and k141_24_121)
   MetaNetX MNXR101426

4. Murein L,D-carboxypeptidase (murein5px4p) (periplasm), EC 3.4.17.13
   H2O + Two disacharide linked murein units, pentapeptide crosslinked tetrapeptide (A2pm->D-ala) (middle of chain) => D-Alanyl-D-alanine + Two disacharide linked murein units, tripeptide crosslinked tetrapeptide (A2pm->D-ala) (middle of chain)  (periplasm)
   MetaNetX MNXR143237

5. Murein crosslinking transpeptidase 1B:(A2pm->A2pm) (periplasm)
   Two linked disacharide pentapeptide murein units (uncrosslinked, middle of chain) => D-Alanyl-D-alanine + Two disacharide linked murein units, pentapeptide corsslinked tripeptide (A2pm->A2pm) (middle of chain)  (periplasm)
   Genes: k141_21_47 or k141_24_1 or k141_24_121
   MetaNetX MNXR143204

6. Murein L,D-carboxypeptidase (murein5px3p) (periplasm), EC 3.4.17.13
   H2O + Two disacharide linked murein units, pentapeptide corsslinked tripeptide (A2pm->A2pm) (middle of chain) => D-Alanyl-D-alanine + Two disacharide linked murein units, tripeptide crosslinked tripeptide (A2pm->A2pm) (middle of chain)  (periplasm)
   MetaNetX MNXR143241

7. Murein D,D-carboxypeptidase (murein5p5p) (periplasm), EC 3.4.16.4
   H2O + Two linked disacharide pentapeptide murein units (uncrosslinked, middle of chain) => D-Alanine + Two linked disacharide pentapeptide and tetrapeptide murein units (uncrosslinked, middle of chain)  (periplasm)
   MetaNetX MNXR101431

8. Murein D,D-carboxypeptidase (murein5p4p) (periplasm), EC 3.4.16.4
   H2O + Two linked disacharide pentapeptide and tetrapeptide murein units (uncrosslinked, middle of chain) => D-Alanine + Two linked disacharide tetrapeptide murein units (uncrosslinked, middle of chain)  (periplasm)
   MetaNetX MNXR143208

9. Murein L,D-carboxypeptidase (murein5p5p) (periplasm), EC 3.4.17.13
   H2O + Two linked disacharide pentapeptide murein units (uncrosslinked, middle of chain) => D-Alanyl-D-alanine + Two linked disacharide pentapeptide and tripeptide murein units (uncrosslinked, middle of chain)  (periplasm)
   MetaNetX MNXR143239

10. Murein D,D-carboxypeptidase (murein5p3p) (periplasm), EC 3.4.16.4
   H2O + Two linked disacharide pentapeptide and tripeptide murein units (uncrosslinked, middle of chain) => D-Alanine + Two linked disacharide tetrapeptide and tripeptide murein units (uncrosslinked, middle of chain)  (periplasm)
   MetaNetX MNXR143209

11. Murein L,D-carboxypeptidase (murein4p3p) (periplasm), EC 3.4.17.13
   H2O + Two linked disacharide tetrapeptide and tripeptide murein units (uncrosslinked, middle of chain) => D-Alanine + Two linked disacharide tripeptide murein units (uncrosslinked, middle of chain)  (periplasm)
   MetaNetX MNXR143240

Genes: k141_21_47, k141_24_1, k141_24_121, k141_39_166, k141_39_161